Glycolysis / Gluconeogenesis in an organism or community that the file does not name
Subsystem of SRR9206169.asm1 (Gibbons-Lab/2021_microbiome_course_data), a genome-scale metabolic model of an organism or community that the file does not name. It holds 29 reactions and 36 genes.
The model file names no subsystems; reactions are grouped by the subsystem or pathway that their identifiers have in BiGG, VMH, KEGG or MetaCyc, so a group may be only a fragment of its pathway.

1. Alcohol dehydrogenase (ethanol, NADP), EC 1.1.1.1, 1.1.1.184, 1.1.1.2, 1.1.1.21, 1.1.1.71
   Ethanol + NADP+ <=> Acetaldehyde + H+ + NADPH  (cytosol)
   Genes: k141_15_139

2. Enolase, EC 4.2.1.11
   D-Glycerate 2-phosphate <=> H2O + Phosphoenolpyruvate  (cytosol)
   Genes: k141_3_47

3. Pyruvate kinase, EC 2.7.1.40
   ADP + H+ + Phosphoenolpyruvate => ATP + Pyruvate  (cytosol)
   Genes: k141_5_57 or k141_7_8

4. L-lactate dehydrogenase, EC 1.1.1.27
   L-Lactate + NAD+ <=> H+ + NADH + Pyruvate  (cytosol)
   Genes: k141_3_26

5. Pyruvate dehydrogenase, EC 1.2.1.51, 1.2.4.1, 1.8.1.4, 2.3.1.12
   CoA + NAD+ + Pyruvate => Acetyl-CoA + CO2 + NADH  (cytosol)
   Genes: k141_25_129 or k141_41_172

6. Pyruvate-ferredoxin oxidoreductase, EC 1.2.7.1, 1.2.7.11
   CoA + 2 Oxidized ferredoxin + Pyruvate => Acetyl-CoA + CO2 + 2 Reduced ferredoxin + H+  (cytosol)
   Genes: k141_5_28 or (k141_41_154 and k141_41_155 and k141_41_156 and k141_5_28)

7. Phosphoenolpyruvate synthase, EC 2.7.9.2
   ATP + H2O + Pyruvate => AMP + 2 H+ + Phosphoenolpyruvate + Phosphate  (cytosol)
   Genes: k141_34_62

8. Glucose-1-phosphatase, EC 3.1.3.10
   D-Glucose 1-phosphate + H2O => D-Glucose + Phosphate  (cytosol)
   Genes: k141_68_20

9. Aldose 1-epimerase (glucose)
   D-Glucose (glc__bD_c) <=> D-Glucose (glc__D_c)  (cytosol)
   Genes: k141_40_22

10. Hexokinase (D-glucose:ATP), EC 2.7.1.1, 2.7.1.2
   ATP + D-Glucose => ADP + D-Glucose 6-phosphate + H+  (cytosol)
   Genes: k141_25_3 or k141_76_118

11. Glucose-6-phosphate phosphatase, EC 3.1.3.58, 3.1.3.9
   D-Glucose 6-phosphate + H2O => D-Glucose + Phosphate  (cytosol)
   Genes: k141_68_20

12. Glucose-6-phosphate isomerase, EC 5.3.1.9
   D-Glucose 6-phosphate <=> D-Fructose 6-phosphate  (cytosol)
   Genes: k141_15_5

13. Fructose 6-phosphate aldolase, EC 4.1.2
   D-Fructose 6-phosphate <=> Dihydroxyacetone + Glyceraldehyde 3-phosphate  (cytosol)
   Genes: k141_75_1

14. Fructose-bisphosphate aldolase, EC 4.1.2.13
   D-Fructose 1,6-bisphosphate <=> Dihydroxyacetone phosphate + Glyceraldehyde 3-phosphate  (cytosol)
   Genes: k141_41_118 or k141_76_293

15. Triose-phosphate isomerase, EC 5.3.1.1
   Dihydroxyacetone phosphate <=> Glyceraldehyde 3-phosphate  (cytosol)
   Genes: k141_27_131 or k141_44_92

16. Glyceraldehyde-3-phosphate dehydrogenase, EC 1.2.1.12, 1.2.1.59
   Glyceraldehyde 3-phosphate + NAD+ + Phosphate <=> 3-Phospho-D-glyceroyl phosphate + H+ + NADH  (cytosol)
   Genes: k141_38_29

17. Phosphoglycerate kinase, EC 2.7.2.3
   3-Phospho-D-glycerate + ATP <=> 3-Phospho-D-glyceroyl phosphate + ADP  (cytosol)
   Genes: k141_27_131

18. Glucose 6 phosphate isomerase, EC 5.3.1.9
   Beta D glucose 6 phosphate <=> D-Fructose 6-phosphate  (cytosol)
   Genes: k141_15_5

19. Phosphofructokinase, EC 2.7.1.11
   ATP + D-Fructose 6-phosphate => ADP + D-Fructose 1,6-bisphosphate + H+  (cytosol)
   Genes: k141_15_108 or k141_68_144 or (k141_15_108 and k141_68_144)

20. Fructose-bisphosphatase, EC 3.1.3.11
   D-Fructose 1,6-bisphosphate + H2O => D-Fructose 6-phosphate + Phosphate  (cytosol)
   Genes: k141_5_34

21. Glucose-6-phosphateisomerase,glycosome
   Alpha-D-glucose 6 phosphate <=> D-Fructose 6-phosphate  (cytosol)
   Genes: k141_15_5

22. Phosphofructokinase (ppi-dependent, EC 2.7.1.90
   D-Fructose 1,6-bisphosphate + H+ + Phosphate => D-Fructose 6-phosphate + Diphosphate  (cytosol)
   Genes: k141_68_144

23. Glucose-1-phosphatase, EC 3.1.3.10
   D-Glucose 1-phosphate + H2O => D-Glucose + Phosphate  (periplasm)
   Genes: k141_50_4

24. Glycine-cleavage complex, EC 1.8.1.4
   Dihydrolipolprotein H2S2X + NAD+ => H+ + Lipoylprotein S2X + NADH  (cytosol)
   Genes: k141_25_129 or k141_41_172 or (k141_25_129 and k141_41_172) or (k141_3_25 and k141_41_172 and k141_76_342)

25. Phosphoenolpyruvate carboxykinase (GTP), EC 4.1.1.32
   GTP + Oxaloacetate => CO2 + GDP + Phosphoenolpyruvate  (cytosol)
   Genes: k141_76_154

26. Phosphoglucomutase, EC 5.4.2.2, 5.4.2.5
   D-Glucose 1-phosphate <=> Alpha-D-glucose 6 phosphate  (cytosol)
   Genes: k141_41_188

27. Phosphoglycerate mutase, EC 5.4.2.1, 5.4.2.11, 5.4.2.12
   D-Glycerate 2-phosphate <=> 3-Phospho-D-glycerate  (cytosol)
   Genes: k141_41_116 or k141_68_61

28. 1,4-alpha-glucan branching enzyme (glycogen -> bglycogen), EC 2.4.1.18
   Glycogen C6H10O5 => Branching glycogen  (cytosol)
   Genes: k141_25_154 or k141_39_23

29. Glycogen debranching enzyme (bglycogen -> glycogen), EC 2.4.1.18
   Branching glycogen => Glycogen C6H10O5  (cytosol)
   Genes: k141_44_120